Cardiolipin Biosynthesis CL(10:0/i-12:0/i-18:0/a-21:0) (SMP0180578)

Organism: Homo sapiens
Category: Metabolic

Summary:
Cardiolipin (CL) is an important component of the inner mitochondrial membrane where it constitutes about 20% of the total lipid composition. It is essential for the optimal function of numerous enzymes that are involved in mitochondrial energy metabolism (Wikipedia). Cardiolipin biosynthesis occurs mainly in the mitochondria, but there also exists an alternative synthesis route for CDP-diacylglycerol that takes place in the endoplasmic reticulum. This second route may supplement this pathway. All membrane-localized enzymes are coloured dark green in the image. First, dihydroxyacetone phosphate (or glycerone phosphate) from glycolysis is used by the cytosolic enzyme glycerol-3-phosphate dehydrogenase [NAD(+)] to synthesize sn-glycerol 3-phosphate. Second, the mitochondrial outer membrane enzyme glycerol-3-phosphate acyltransferase esterifies an acyl-group to the sn-1 position of sn-glycerol 3-phosphate to form 1-acyl-sn-glycerol 3-phosphate (lysophosphatidic acid or LPA). Third, the enzyme 1-acyl-sn-glycerol-3-phosphate acyltransferase converts LPA into phosphatidic acid (PA or 1,2-diacyl-sn-glycerol 3-phosphate) by esterifying an acyl-group to the sn-2 position of the glycerol backbone. PA is then transferred to the inner mitochondrial membrane to continue cardiolipin synthesis. Fourth, magnesium-dependent phosphatidate cytidylyltransferase catalyzes the conversion of PA into CDP-diacylglycerol. Fifth, CDP-diacylglycerol--glycerol-3-phosphate 3-phosphatidyltransferase synthesizes phosphatidylglycerophosphate (PGP). Sixth, phosphatidylglycerophosphatase and protein-tyrosine phosphatase dephosphorylates PGP to form phosphatidylglycerol (PG). Last, cardiolipin synthase catalyzes the synthesis of cardiolipin by transferring a phosphatidyl group from a second CDP-diacylglycerol to PG. It requires a divalent metal cation cofactor.

Reactions among these elements:
1. Dihydroxyacetone phosphate + NADH => Glycerol 3-phosphate + NAD; catalysed by Glycerol-3-phosphate dehydrogenase [NAD(+)], cytoplasmic (GPD1)
2. Decanoyl-CoA + Glycerol 3-phosphate => Coenzyme A + LysoPA(10:0/0:0); catalysed by Glycerol-3-phosphate acyltransferase (GPAM), glycerol-3-phosphate acyltransferase
3. LysoPA(10:0/0:0) + Isododecanoyl-CoA => Coenzyme A + PA(10:0/i-12:0); catalysed by 1-Acyl-sn-glycerol-3-phosphate acyltransferase epsilon

Proteins:
Glycerol-3-phosphate dehydrogenase [NAD(+)], cytoplasmic (GPD1, P21695); 1-Acyl-sn-glycerol-3-phosphate acyltransferase epsilon (AGPAT5, Q9NUQ2); Phosphatidate cytidylyltransferase 2 (CDS2, O95674); CDP-diacylglycerol--glycerol-3-phosphate 3-phosphatidyltransferase, mitochondrial (PGS1, Q32NB8); Phosphatidylglycerophosphatase and protein-tyrosine phosphatase 1 (PTPMT1, Q8WUK0); Cardiolipin synthase (CRLS1, Q9UJA2); Glycerol-3-phosphate acyltransferase

Genes in the diagram:
GPAM

Metabolites:
CDP-DG(i-18:0/a-21:0); Coenzyme A; Cytidine monophosphate; Cytidine triphosphate; Decanoyl-CoA; Dihydroxyacetone phosphate; Glycerol 3-phosphate; Hydrogen Ion; Isododecanoyl-CoA; LysoPA(10:0/0:0); NAD; NADH; PA(10:0/i-12:0); PG(16:0/16:0); Phosphate; Pyrophosphate; Water

References:
PMID 16678169, PMID 21173190, PMID 22409430, PMID 18238778, PMID 24549054, PMID 7772607, PMID 14702039, PMID 17974005